Microbial metabolism in diverse environments - Pleionea litopenaei (part 2 of 2)
KEGG pathway plei01120
Organism: Pleionea litopenaei (Prokaryotes > Bacteria > other Gammaproteobacteria > Pleionea)
Projected from a reference pathway through KEGG orthologs, so not all of it need apply to this organism.

## Further reactions
Pyruvate <=> Phosphoenolpyruvate. ATP + Pyruvate <=> ADP + Phosphoenolpyruvate (R00200, EC 2.7.1.40). Catalysed by pyruvate kinase: pyk (Q9312_03580).
Pyruvate <=> Acetyl-CoA. Pyruvate + CoA + NAD+ <=> Acetyl-CoA + CO2 + NADH + H+ (R00209, EC 1.2.1.104). Catalysed by pyruvate dehydrogenase E1 component: aceE (Q9312_06995); dihydrolipoyl dehydrogenase: lpdA (Q9312_06985); pyruvate dehydrogenase E2 component (dihydrolipoyllysine-residue acetyltransferase): aceF (Q9312_06990).
Succinate semialdehyde <=> Succinate. Succinate semialdehyde + NAD+ + H2O <=> Succinate + NADH + H+ (R00713, EC 1.2.1.16). Catalysed by succinate-semialdehyde dehydrogenase / glutarate-semialdehyde dehydrogenase: Q9312_13670.
Succinate semialdehyde <=> Succinate. Succinate semialdehyde + NADP+ + H2O <=> Succinate + NADPH + H+ (R00714, EC 1.2.1.16, 1.2.1.79). Catalysed by succinate-semialdehyde dehydrogenase / glutarate-semialdehyde dehydrogenase: Q9312_13670.
L-Glutamate <=> L-Glutamine. 2 L-Glutamate + NADP+ <=> L-Glutamine + 2-Oxoglutarate + NADPH + H+ (R00114, EC 1.4.1.13). Catalysed by glutamate synthase (NADPH) large chain: gltB; glutamate synthase (NADPH) small chain: Q9312_17910.
L-Glutamate <=> 2-Oxoglutarate. L-Glutamate + NAD+ + H2O <=> 2-Oxoglutarate + Ammonia + NADH + H+ (R00243, EC 1.4.1.2). Catalysed by glutamate dehydrogenase: Q9312_00670.
2-Oxoglutarate <=> Succinyl-CoA. 2-Oxoglutarate + CoA + NAD+ <=> Succinyl-CoA + CO2 + NADH + H+ (R08549, EC 1.2.1.105). Catalysed by 2-oxoglutarate dehydrogenase E1 component: Q9312_03450; dihydrolipoyl dehydrogenase: lpdA; 2-oxoglutarate dehydrogenase E2 component (dihydrolipoamide succinyltransferase): odhB (Q9312_03445).
L-Glutamate <=> L-Glutamyl-tRNA(Glu). tRNA(Glu) + L-Glutamate + ATP <=> L-Glutamyl-tRNA(Glu) + Diphosphate + AMP (R05578, EC 6.1.1.17). Catalysed by glutamyl-tRNA synthetase: gltX (Q9312_03730).
L-Glutamyl-tRNA(Glu) <=> (S)-4-Amino-5-oxopentanoate. L-Glutamyl-tRNA(Glu) + NADPH + H+ <=> (S)-4-Amino-5-oxopentanoate + tRNA(Glu) + NADP+ (R04109, EC 1.2.1.70). Catalysed by glutamyl-tRNA reductase: hemA (Q9312_17845).
(S)-4-Amino-5-oxopentanoate <=> 5-Aminolevulinate. 5-Aminolevulinate <=> (S)-4-Amino-5-oxopentanoate (R02272, EC 5.4.3.8). Catalysed by glutamate-1-semialdehyde 2,1-aminomutase: hemL (Q9312_09545).
5-Aminolevulinate <=> Porphobilinogen. 2 5-Aminolevulinate <=> Porphobilinogen + 2 H2O (R00036, EC 4.2.1.24). Catalysed by porphobilinogen synthase: hemB (Q9312_12280).
Porphobilinogen <=> Hydroxymethylbilane. 4 Porphobilinogen + H2O <=> Hydroxymethylbilane + 4 Ammonia (R00084, EC 2.5.1.61). Catalysed by hydroxymethylbilane synthase: hemC (Q9312_12990).
Hydroxymethylbilane <=> Uroporphyrinogen III. Hydroxymethylbilane <=> Uroporphyrinogen III + H2O (R03165, EC 4.2.1.75). Catalysed by uroporphyrinogen-III synthase: Q9312_12985.
Uroporphyrinogen III <=> Precorrin 2. 2 S-Adenosyl-L-methionine + Uroporphyrinogen III <=> 2 S-Adenosyl-L-homocysteine + Precorrin 2 (R03194, EC 2.1.1.107). Catalysed by uroporphyrin-III C-methyltransferase / precorrin-2 dehydrogenase / sirohydrochlorin ferrochelatase: cysG (Q9312_07630); uroporphyrin-III C-methyltransferase: Q9312_12980.
Precorrin 2 <=> Sirohydrochlorin. Precorrin 2 + NAD+ <=> Sirohydrochlorin + NADH + H+ (R03947, EC 1.3.1.76). Catalysed by uroporphyrin-III C-methyltransferase / precorrin-2 dehydrogenase / sirohydrochlorin ferrochelatase: cysG.
3-Phospho-D-glycerate <=> 3-Phosphonooxypyruvate. 3-Phospho-D-glycerate + NAD+ <=> 3-Phosphonooxypyruvate + NADH + H+ (R01513, EC 1.1.1.95). Catalysed by D-3-phosphoglycerate dehydrogenase / 2-oxoglutarate reductase: serA (Q9312_13375).
D-Fructose 6-phosphate <=> D-Fructose 1,6-bisphosphate. Diphosphate + D-Fructose 6-phosphate <=> Orthophosphate + D-Fructose 1,6-bisphosphate (R00764, EC 2.7.1.90). Catalysed by ATP-dependent phosphofructokinase / diphosphate-dependent phosphofructokinase: Q9312_06885.
D-Ribose 5-phosphate <=> 5-Phospho-alpha-D-ribose 1-diphosphate. ATP + D-Ribose 5-phosphate <=> AMP + 5-Phospho-alpha-D-ribose 1-diphosphate (R01049, EC 2.7.6.1). Catalysed by ribose-phosphate pyrophosphokinase: Q9312_17820.
Glutaconyl-1-CoA <=> Crotonoyl-CoA. Glutaconyl-1-CoA <=> Crotonoyl-CoA + CO2 (R03028, EC 1.3.8.6, 7.2.4.5). Catalysed by carboxybiotin decarboxylase: Q9312_03330.
D-Lysine <=> 6-Amino-2-oxohexanoate. D-Lysine + 2-Oxo acid <=> 6-Amino-2-oxohexanoate + D-Amino acid (R02851, EC 2.6.1.21). Catalysed by D-alanine transaminase: Q9312_15210.
L-Serine <=> O-Acetyl-L-serine. L-Serine + Acetyl-CoA <=> O-Acetyl-L-serine + CoA (R00586, EC 2.3.1.30). Catalysed by serine O-acetyltransferase: cysE (Q9312_01470).
Hydrogen sulfide + O-Acetyl-L-serine <=> Acetate + L-Cysteine. O-Acetyl-L-serine + Hydrogen sulfide <=> L-Cysteine + Acetate (R00897, EC 2.5.1.47). Catalysed by cysteine synthase: cysK (Q9312_04840).
L-Serine <=> 5,10-Methylenetetrahydromethanopterin. L-Serine + 5,6,7,8-Tetrahydromethanopterin <=> 5,10-Methylenetetrahydromethanopterin + Glycine + H2O (R09099, EC 2.1.2.1). Catalysed by glycine hydroxymethyltransferase: glyA.
2-Phospho-D-glycerate <=> 3-Phospho-D-glycerate (R01518, EC 5.4.2.11, 5.4.2.12). Catalysed by 2,3-bisphosphoglycerate-independent phosphoglycerate mutase: gpmI (Q9312_11215); 2,3-bisphosphoglycerate-dependent phosphoglycerate mutase: Q9312_12680.
alpha-D-Glucose 6-phosphate <=> beta-D-Fructose 6-phosphate (R02740, EC 5.3.1.9). Catalysed by glucose-6-phosphate isomerase: pgi.
Homogentisate <=> 4-Maleylacetoacetate. Homogentisate + Oxygen <=> 4-Maleylacetoacetate (R02519, EC 1.13.11.5). Catalysed by homogentisate 1,2-dioxygenase: Q9312_02115.
4-Maleylacetoacetate <=> 4-Fumarylacetoacetate (R03181, EC 5.2.1.2). Catalysed by maleylacetoacetate isomerase: maiA (Q9312_02125).
4-Hydroxybenzoate <=> Phenol. 4-Hydroxybenzoate <=> Phenol + CO2 (R01238, EC 4.1.1.61). Catalysed by flavin prenyltransferase: Q9312_06875.
S-(Hydroxymethyl)glutathione <=> S-Formylglutathione. S-(Hydroxymethyl)glutathione + NAD+ <=> S-Formylglutathione + NADH + H+ (R06983, EC 1.1.1.284). Catalysed by S-(hydroxymethyl)glutathione dehydrogenase / alcohol dehydrogenase: Q9312_00675.
S-Formylglutathione <=> Formate. S-Formylglutathione + H2O <=> Formate + Glutathione (R00527, EC 3.1.2.12). Catalysed by S-formylglutathione hydrolase: fghA (Q9312_00680).
L-Aspartate 4-semialdehyde <=> (2S,4S)-4-Hydroxy-2,3,4,5-tetrahydrodipicolinate. L-Aspartate 4-semialdehyde + Pyruvate <=> (2S,4S)-4-Hydroxy-2,3,4,5-tetrahydrodipicolinate + H2O (R10147, EC 4.3.3.7). Catalysed by 4-hydroxy-tetrahydrodipicolinate synthase: dapA (Q9312_00600).
3-Hydroxypimeloyl-CoA <=> 3-Oxopimeloyl-CoA. 3-Hydroxypimeloyl-CoA + NAD+ <=> 3-Oxopimeloyl-CoA + NADH + H+ (R05305, EC 1.1.1.35). Catalysed by 3-hydroxyacyl-CoA dehydrogenase / enoyl-CoA hydratase / 3-hydroxybutyryl-CoA epimerase: fadJ; 3-hydroxyacyl-CoA dehydrogenase / enoyl-CoA hydratase / 3-hydroxybutyryl-CoA epimerase / enoyl-CoA isomerase: fadB.
3-Oxopimeloyl-CoA <=> Glutaryl-CoA. 3-Oxopimeloyl-CoA + CoA <=> Glutaryl-CoA + Acetyl-CoA (R05586, EC 2.3.1.16). Catalysed by acetyl-CoA acyltransferase: fadI, fadA.
Ammonia <=> L-Glutamine. ATP + L-Glutamate + Ammonia <=> ADP + Orthophosphate + L-Glutamine (R00253, EC 6.3.1.2). Catalysed by glutamine synthetase: glnA (Q9312_13605).
Acrylic acid <=> Acrylamide. Acrylic acid + Ammonia <=> Acrylamide + H2O (R05551, EC 3.5.1.4). Catalysed by amidase: Q9312_03620, Q9312_08595.
3'-Phosphoadenylyl sulfate <=> Adenylyl sulfate. 3'-Phosphoadenylyl sulfate + H2O <=> Adenylyl sulfate + Orthophosphate (R00508, EC 3.1.3.7). Catalysed by 3'(2'), 5'-bisphosphate nucleotidase: cysQ (Q9312_11240).
O-Succinyl-L-homoserine + Hydrogen sulfide <=> L-Homocysteine + Succinate (R01288, EC 2.5.1.48). Catalysed by cystathionine gamma-synthase: metB (Q9312_10755).
Hydrogen sulfide <=> Polysulfide. n Hydrogen sulfide + n Quinone <=> Polysulfide + n Hydroquinone (R10152, EC 1.8.5.4). Catalysed by sulfide:quinone oxidoreductase: Q9312_08460.
Thiosulfate <=> Sulfite. Thiosulfate + Cyanide ion <=> Sulfite + Thiocyanate (R01931, EC 2.8.1.1). Catalysed by thiosulfate/3-mercaptopyruvate sulfurtransferase: Q9312_04725; thiosulfate sulfurtransferase: glpE (Q9312_14435).
D-Glucose 1-phosphate <=> UDP-glucose. UTP + D-Glucose 1-phosphate <=> Diphosphate + UDP-glucose (R00289, EC 2.7.7.9). Catalysed by UTP--glucose-1-phosphate uridylyltransferase: galU (Q9312_19015).
UDP-glucose <=> UDP-glucuronate. UDP-glucose + H2O + 2 NAD+ <=> UDP-glucuronate + 2 NADH + 2 H+ (R00286, EC 1.1.1.22). Catalysed by UDPglucose 6-dehydrogenase: Q9312_19020.
O-Phospho-L-serine <=> L-Serine. O-Phospho-L-serine + H2O <=> L-Serine + Orthophosphate (R00582, EC 3.1.3.3). Catalysed by phosphoserine phosphatase: serB (Q9312_08855).
(R)-Lactate <=> Pyruvate. (R)-Lactate + NAD+ <=> Pyruvate + NADH + H+ (R00704, EC 1.1.1.28). Catalysed by D-lactate dehydrogenase: Q9312_14520.
Ethanol <=> Acetaldehyde. Ethanol + NADP+ <=> Acetaldehyde + NADPH + H+ (R00746, EC 1.1.1.2). Catalysed by alcohol dehydrogenase (NADP+): Q9312_02470, Q9312_03975.
Ethanol <=> Acetaldehyde. Ethanol + NAD+ <=> Acetaldehyde + NADH + H+ (R00754, EC 1.1.1.1). Catalysed by S-(hydroxymethyl)glutathione dehydrogenase / alcohol dehydrogenase: Q9312_00675.
D-Fructose 1-phosphate <=> Glycerone phosphate. D-Fructose 1-phosphate <=> Glycerone phosphate + D-Glyceraldehyde (R02568, EC 4.1.2.13). Catalysed by fructose-bisphosphate aldolase, class II: fba.
beta-D-Glucose <=> beta-D-Glucose 6-phosphate. ATP + beta-D-Glucose <=> ADP + beta-D-Glucose 6-phosphate (R01600, EC 2.7.1.2). Catalysed by glucokinase: glk (Q9312_18460).
alpha-D-Glucose <=> alpha-D-Glucose 6-phosphate. ATP + alpha-D-Glucose <=> ADP + alpha-D-Glucose 6-phosphate (R01786, EC 2.7.1.2). Catalysed by glucokinase: glk.
D-Glucose 1-phosphate <=> alpha-D-Glucose 6-phosphate (R00959, EC 5.4.2.2). Catalysed by phosphomannomutase / phosphoglucomutase: Q9312_14790.
Butanoyl-CoA <=> Crotonoyl-CoA. Butanoyl-CoA + NAD+ <=> Crotonoyl-CoA + NADH + H+ (R01171, EC 1.3.1.44). Catalysed by enoyl-[acyl-carrier protein] reductase / trans-2-enoyl-CoA reductase (NAD+): Q9312_06550.
Butanoyl-CoA <=> Crotonoyl-CoA. Butanoyl-CoA + FAD <=> FADH2 + Crotonoyl-CoA (R01175, EC 1.3.8.1). Catalysed by butyryl-CoA dehydrogenase: Q9312_04930.
Benzoyl phosphate <=> Benzoate. Benzoyl phosphate + H2O <=> Benzoate + Orthophosphate (R01421, EC 3.6.1.7). Catalysed by acylphosphatase: Q9312_06190.
Pyridoxamine <=> Pyridoxal. Pyridoxamine + H2O + Oxygen <=> Pyridoxal + Ammonia + Hydrogen peroxide (R01710, EC 1.4.3.5). Catalysed by pyridoxamine 5'-phosphate oxidase: pdxH (Q9312_18205).
Pyridoxine <=> Pyridoxal. Pyridoxine + Oxygen <=> Pyridoxal + Hydrogen peroxide (R01711, EC 1.4.3.5). Catalysed by pyridoxamine 5'-phosphate oxidase: pdxH.
L-Homoserine <=> O-Phospho-L-homoserine. ATP + L-Homoserine <=> ADP + O-Phospho-L-homoserine (R01771, EC 2.7.1.39). Catalysed by homoserine kinase: thrB (Q9312_16895).
O-Phospho-L-homoserine <=> L-Threonine. O-Phospho-L-homoserine + H2O <=> L-Threonine + Orthophosphate (R01466, EC 4.2.3.1). Catalysed by threonine synthase: thrC (Q9312_00620).
L-Threonine <=> Glycine. L-Threonine <=> Glycine + Acetaldehyde (R00751, EC 4.1.2.48). Catalysed by threonine aldolase: ltaE (Q9312_02405).
L-Homoserine <=> L-Aspartate 4-semialdehyde. L-Homoserine + NAD+ <=> L-Aspartate 4-semialdehyde + NADH + H+ (R01773, EC 1.1.1.3). Catalysed by bifunctional aspartokinase / homoserine dehydrogenase 1: thrA; bifunctional aspartokinase / homoserine dehydrogenase 2: metL.
L-Homoserine <=> L-Aspartate 4-semialdehyde. L-Homoserine + NADP+ <=> L-Aspartate 4-semialdehyde + NADPH + H+ (R01775, EC 1.1.1.3). Catalysed by bifunctional aspartokinase / homoserine dehydrogenase 1: thrA; bifunctional aspartokinase / homoserine dehydrogenase 2: metL.
L-Homoserine <=> O-Succinyl-L-homoserine. Succinyl-CoA + L-Homoserine <=> CoA + O-Succinyl-L-homoserine (R01777, EC 2.3.1.46). Catalysed by homoserine O-acetyltransferase/O-succinyltransferase: Q9312_10750.
Pectate <=> 4-(4-Deoxy-alpha-D-gluc-4-enuronosyl)-D-galacturonate. Pectate <=> 4-(4-Deoxy-alpha-D-gluc-4-enuronosyl)-D-galacturonate + Pectate (R02361, EC 4.2.2.2). Catalysed by pectate lyase: Q9312_05050.
N-Succinyl-LL-2,6-diaminoheptanedioate <=> LL-2,6-Diaminoheptanedioate. N-Succinyl-LL-2,6-diaminoheptanedioate + H2O <=> Succinate + LL-2,6-Diaminoheptanedioate (R02734, EC 3.5.1.18). Catalysed by succinyl-diaminopimelate desuccinylase: dapE (Q9312_09990), dapE (Q9312_17135).
LL-2,6-Diaminoheptanedioate <=> meso-2,6-Diaminoheptanedioate (R02735, EC 5.1.1.7). Catalysed by diaminopimelate epimerase: dapF (Q9312_13015).
meso-2,6-Diaminoheptanedioate <=> L-Lysine. meso-2,6-Diaminoheptanedioate <=> L-Lysine + CO2 (R00451, EC 4.1.1.20). Catalysed by diaminopimelate decarboxylase: Q9312_14460; bifunctional diaminopimelate decarboxylase / aspartate kinase: Q9312_00625.
3-Hydroxy-3-(4-methylpent-3-en-1-yl)glutaryl-CoA <=> 7-Methyl-3-oxo-6-octenoyl-CoA. 3-Hydroxy-3-(4-methylpent-3-en-1-yl)glutaryl-CoA <=> 7-Methyl-3-oxo-6-octenoyl-CoA + Acetate (R08090, EC 4.1.3.4). Catalysed by hydroxymethylglutaryl-CoA lyase: Q9312_04950.
7-Methyl-3-oxo-6-octenoyl-CoA <=> 5-Methylhex-4-enoyl-CoA + Acetyl-CoA. 7-Methyl-3-oxo-6-octenoyl-CoA + CoA <=> 5-Methylhex-4-enoyl-CoA + Acetyl-CoA (R08091, EC 2.3.1.16). Catalysed by acetyl-CoA acyltransferase: fadI, fadA.
(2E)-5-Methylhexa-2,4-dienoyl-CoA <=> 3-Hydroxy-5-methylhex-4-enoyl-CoA. (2E)-5-Methylhexa-2,4-dienoyl-CoA + H2O <=> 3-Hydroxy-5-methylhex-4-enoyl-CoA (R08093, EC 4.2.1.17). Catalysed by 3-hydroxyacyl-CoA dehydrogenase / enoyl-CoA hydratase / 3-hydroxybutyryl-CoA epimerase: fadJ; 3-hydroxyacyl-CoA dehydrogenase / enoyl-CoA hydratase / 3-hydroxybutyryl-CoA epimerase / enoyl-CoA isomerase: fadB.
3-Hydroxy-5-methylhex-4-enoyl-CoA <=> 5-Methyl-3-oxo-4-hexenoyl-CoA. 3-Hydroxy-5-methylhex-4-enoyl-CoA + NAD+ <=> 5-Methyl-3-oxo-4-hexenoyl-CoA + NADH + H+ (R08094, EC 1.1.1.35). Catalysed by 3-hydroxyacyl-CoA dehydrogenase / enoyl-CoA hydratase / 3-hydroxybutyryl-CoA epimerase: fadJ; 3-hydroxyacyl-CoA dehydrogenase / enoyl-CoA hydratase / 3-hydroxybutyryl-CoA epimerase / enoyl-CoA isomerase: fadB.
5-Methyl-3-oxo-4-hexenoyl-CoA <=> 3-Methylcrotonyl-CoA. 5-Methyl-3-oxo-4-hexenoyl-CoA + CoA <=> 3-Methylcrotonyl-CoA + Acetyl-CoA (R08095, EC 2.3.1.16). Catalysed by acetyl-CoA acyltransferase: fadI, fadA.
O-Phospho-L-serine <=> 3-Phosphonooxypyruvate. O-Phospho-L-serine + 2-Oxoglutarate <=> 3-Phosphonooxypyruvate + L-Glutamate (R04173, EC 2.6.1.52). Catalysed by phosphoserine aminotransferase: serC (Q9312_18660).
2,3,4,5-Tetrahydrodipicolinate <=> (2S,4S)-4-Hydroxy-2,3,4,5-tetrahydrodipicolinate. 2,3,4,5-Tetrahydrodipicolinate + NAD+ + H2O <=> (2S,4S)-4-Hydroxy-2,3,4,5-tetrahydrodipicolinate + NADH + H+ (R04198, EC 1.17.1.8). Catalysed by 4-hydroxy-tetrahydrodipicolinate reductase: dapB (Q9312_14080).
2,3,4,5-Tetrahydrodipicolinate <=> (2S,4S)-4-Hydroxy-2,3,4,5-tetrahydrodipicolinate. 2,3,4,5-Tetrahydrodipicolinate + NADP+ + H2O <=> (2S,4S)-4-Hydroxy-2,3,4,5-tetrahydrodipicolinate + NADPH + H+ (R04199, EC 1.17.1.8). Catalysed by 4-hydroxy-tetrahydrodipicolinate reductase: dapB.
2,3,4,5-Tetrahydrodipicolinate <=> N-Succinyl-2-L-amino-6-oxoheptanedioate. Succinyl-CoA + 2,3,4,5-Tetrahydrodipicolinate + H2O <=> CoA + N-Succinyl-2-L-amino-6-oxoheptanedioate (R04365, EC 2.3.1.117). Catalysed by 2,3,4,5-tetrahydropyridine-2,6-dicarboxylate N-succinyltransferase: dapD (Q9312_17205).
N-Succinyl-LL-2,6-diaminoheptanedioate <=> N-Succinyl-2-L-amino-6-oxoheptanedioate. N-Succinyl-LL-2,6-diaminoheptanedioate + 2-Oxoglutarate <=> N-Succinyl-2-L-amino-6-oxoheptanedioate + L-Glutamate (R04475, EC 2.6.1.17). Catalysed by acetylornithine/N-succinyldiaminopimelate aminotransferase: Q9312_05985.
trans-3-Chloro-2-propene-1-ol <=> trans-3-Chloroallyl aldehyde. trans-3-Chloro-2-propene-1-ol + NAD+ <=> trans-3-Chloroallyl aldehyde + NADH + H+ (R05233, EC 1.1.1.1). Catalysed by S-(hydroxymethyl)glutathione dehydrogenase / alcohol dehydrogenase: Q9312_00675.
cis-3-Chloro-2-propene-1-ol <=> cis-3-Chloroallyl aldehyde. cis-3-Chloro-2-propene-1-ol + NAD+ <=> cis-3-Chloroallyl aldehyde + NADH + H+ (R05234, EC 1.1.1.1). Catalysed by S-(hydroxymethyl)glutathione dehydrogenase / alcohol dehydrogenase: Q9312_00675.
Benzoylacetyl-CoA <=> Benzoyl-CoA. Benzoylacetyl-CoA + CoA <=> Benzoyl-CoA + Acetyl-CoA (R05506, EC 2.3.1.16). Catalysed by acetyl-CoA acyltransferase: fadI, fadA.
Phenylpropanoate <=> cis-3-(Carboxy-ethyl)-3,5-cyclo-hexadiene-1,2-diol. Phenylpropanoate + Oxygen + NADH + H+ <=> cis-3-(Carboxy-ethyl)-3,5-cyclo-hexadiene-1,2-diol + NAD+ (R06782, EC 1.14.12.19). Catalysed by 3-phenylpropionate/trans-cinnamate dioxygenase ferredoxin reductase component: Q9312_13625.
1-Hydroxymethylnaphthalene <=> 1-Naphthaldehyde. 1-Hydroxymethylnaphthalene + NAD+ <=> 1-Naphthaldehyde + NADH + H+ (R06917, EC 1.1.1.1). Catalysed by S-(hydroxymethyl)glutathione dehydrogenase / alcohol dehydrogenase: Q9312_00675.
(2-Naphthyl)methanol <=> 2-Naphthaldehyde. (2-Naphthyl)methanol + NAD+ <=> 2-Naphthaldehyde + NADH + H+ (R06927, EC 1.1.1.1). Catalysed by S-(hydroxymethyl)glutathione dehydrogenase / alcohol dehydrogenase: Q9312_00675.
2-Phenylacetamide <=> Phenylacetic acid. 2-Phenylacetamide + H2O <=> Phenylacetic acid + Ammonia (R02540, EC 3.5.1.4). Catalysed by amidase: Q9312_03620, Q9312_08595.
Phenylacetonitrile <=> Phenylacetic acid. Phenylacetonitrile + 2 H2O <=> Phenylacetic acid + Ammonia (R07855, EC 3.5.5.1). Catalysed by nitrilase: Q9312_11915.
Benzonitrile <=> Benzoate. Benzonitrile + 2 H2O <=> Benzoate + Ammonia (R05591, EC 3.5.5.1). Catalysed by nitrilase: Q9312_11915.
Benzamide <=> Benzoate. Benzamide + H2O <=> Benzoate + Ammonia (R05590, EC 3.5.1.4). Catalysed by amidase: Q9312_03620, Q9312_08595.
Links (R)-(+)-Citronellal and Citronellate. (R)-(+)-Citronellal + NAD+ + H2O <=> Citronellate + NADH + H+ (R08087, EC 1.2.1.-). Catalysed by citronellol/citronellal dehydrogenase: Q9312_02160.
Links (S)-(-)-Citronellal and Citronellate. (S)-(-)-Citronellal + NAD+ + H2O <=> Citronellate + NADH + H+ (R08096, EC 1.2.1.-). Catalysed by citronellol/citronellal dehydrogenase: Q9312_02160.
Links beta-Citronellol and (R)-(+)-Citronellal. beta-Citronellol + NAD+ <=> (R)-(+)-Citronellal + NADH + H+ (R10125, EC 1.1.1.-). Catalysed by citronellol/citronellal dehydrogenase: Q9312_02160.
Links (-)-Citronellol and (S)-(-)-Citronellal. (-)-Citronellol + NAD+ <=> (S)-(-)-Citronellal + NADH + H+ (R10126, EC 1.1.1.-). Catalysed by citronellol/citronellal dehydrogenase: Q9312_02160.
3,24-Dioxocholest-4-en-26-oyl-CoA <=> 3-Oxochol-4-en-24-oyl-CoA. 3,24-Dioxocholest-4-en-26-oyl-CoA + CoA <=> 3-Oxochol-4-en-24-oyl-CoA + Propanoyl-CoA (R13467, EC 2.3.1.16). Catalysed by acetyl-CoA acyltransferase: fadI, fadA.
3,22-Dioxochol-4-en-24-oyl-CoA <=> 3-Oxopregnene-20-carboxyl-CoA. 3,22-Dioxochol-4-en-24-oyl-CoA + CoA <=> 3-Oxopregnene-20-carboxyl-CoA + Acetyl-CoA (R13471, EC 2.3.1.16). Catalysed by acetyl-CoA acyltransferase: fadI, fadA.
3-[(3aS,4S,5R,7aS)-5-Hydroxy-7a-methyl-1-oxooctahydro-1H-inden-4-yl]-3-oxopropanoyl-CoA <=> (3aS,4S,5R,7aS)-5-Hydroxy-7a-methyl-1-oxooctahydro-1H-indene-4-carboxyl-CoA + Acetyl-CoA. 3-[(3aS,4S,5R,7aS)-5-Hydroxy-7a-methyl-1-oxooctahydro-1H-inden-4-yl]-3-oxopropanoyl-CoA + CoA <=> (3aS,4S,5R,7aS)-5-Hydroxy-7a-methyl-1-oxooctahydro-1H-indene-4-carboxyl-CoA + Acetyl-CoA (R13479, EC 2.3.1.16). Catalysed by acetyl-CoA acyltransferase: fadI, fadA.
9-Carboxy-6-methyl-3,7-dioxononanoyl-CoA <=> 7-Carboxy-4-methyl-5-oxoheptanoyl-CoA. 9-Carboxy-6-methyl-3,7-dioxononanoyl-CoA + CoA <=> 7-Carboxy-4-methyl-5-oxoheptanoyl-CoA + Acetyl-CoA (R13483, EC 2.3.1.16). Catalysed by acetyl-CoA acyltransferase: fadI, fadA.

## Other genes on the map
Q9312_13620: 2Fe-2S iron-sulfur cluster-binding protein [K04755]

## Modules complete in this genome
Pentose phosphate pathway (Pentose phosphate cycle) (M00004)
Pentose phosphate pathway, oxidative phase, glucose-6P => ribulose-5P (M00006)
Pentose phosphate pathway, non-oxidative phase, fructose-6P => ribose-5P (M00007)
Entner-Doudoroff pathway, glucose-6P => glyceraldehyde-3P + pyruvate (M00008)
Methylcitrate cycle (M00982)

## Related pathways
Glycolysis / Gluconeogenesis; Citrate cycle (TCA cycle); Pentose phosphate pathway; Fructose and mannose metabolism; Ascorbate and aldarate metabolism; Purine metabolism; Glycine, serine and threonine metabolism; Lysine biosynthesis; Lysine degradation; Tyrosine metabolism; Phenylalanine metabolism; Benzoate degradation; Inositol phosphate metabolism; Pyruvate metabolism; Chloroalkane and chloroalkene degradation; Naphthalene degradation; Aminobenzoate degradation; Glyoxylate and dicarboxylate metabolism; Styrene degradation; Methane metabolism; Vitamin B6 metabolism; Nicotinate and nicotinamide metabolism; Pinene, camphor and geraniol degradation; Nitrogen metabolism; Sulfur metabolism; Caprolactam degradation
